A KEGG organism pathway
Organism: Muriicola soli (Prokaryotes > Bacteria > Bacteroidota > Muriicola) (part 3 of 6)
Genes are placed on KEGG's reference pathway by orthology. The organism may not use every step.

Reaction sequence 37
Step 8: L-Cystathionine <=> L-Homocysteine. L-Cystathionine + H2O <=> L-Homocysteine + Ammonia + Pyruvate (R01286, EC 4.4.1.13). Catalysed by cysteine-S-conjugate beta-lyase: EQY75_04965.
Step 9: L-Homocysteine <=> L-Methionine. 5-Methyltetrahydrofolate + L-Homocysteine <=> Tetrahydrofolate + L-Methionine (R00946, EC 2.1.1.13). Catalysed by 5-methyltetrahydrofolate--homocysteine methyltransferase: EQY75_01755, metH (EQY75_01760).

Reaction sequence 38
Step 1: Chorismate <=> Anthranilate. Chorismate + Ammonia <=> Anthranilate + Pyruvate + H2O (R00985, EC 4.1.3.27). Catalysed by anthranilate synthase component I: EQY75_02605. Alternatively: Chorismate + L-Glutamine <=> Anthranilate + Pyruvate + L-Glutamate (R00986, EC 4.1.3.27). Catalysed by anthranilate synthase component I: EQY75_02605.
Step 2: Anthranilate <=> N-(5-Phospho-D-ribosyl)anthranilate. N-(5-Phospho-D-ribosyl)anthranilate + Diphosphate <=> Anthranilate + 5-Phospho-alpha-D-ribose 1-diphosphate (R01073, EC 2.4.2.18). Catalysed by anthranilate phosphoribosyltransferase: trpD (EQY75_02595).
Step 3: N-(5-Phospho-D-ribosyl)anthranilate <=> 1-(2-Carboxyphenylamino)-1-deoxy-D-ribulose 5-phosphate (R03509, EC 5.3.1.24). Catalysed by phosphoribosylanthranilate isomerase: EQY75_02585.
Step 4: 1-(2-Carboxyphenylamino)-1-deoxy-D-ribulose 5-phosphate <=> Indoleglycerol phosphate. 1-(2-Carboxyphenylamino)-1-deoxy-D-ribulose 5-phosphate <=> Indoleglycerol phosphate + CO2 + H2O (R03508, EC 4.1.1.48). Catalysed by indole-3-glycerol phosphate synthase: trpC (EQY75_02590).
Step 5: Indoleglycerol phosphate <=> L-Tryptophan. L-Serine + Indoleglycerol phosphate <=> L-Tryptophan + D-Glyceraldehyde 3-phosphate + H2O (R02722, EC 4.2.1.20). Catalysed by tryptophan synthase alpha chain: EQY75_02575; tryptophan synthase beta chain: trpB (EQY75_02580).

Reaction sequence 39
Step 1: L-Glutamine <=> Carbamoyl phosphate. 2 ATP + L-Glutamine + HCO3- + H2O <=> 2 ADP + Orthophosphate + L-Glutamate + Carbamoyl phosphate (R00575, EC 6.3.5.5). Catalysed by carbamoyl-phosphate synthase small subunit: carA (EQY75_10035).
Step 2: Carbamoyl phosphate <=> N-Carbamoyl-L-aspartate. Carbamoyl phosphate + L-Aspartate <=> Orthophosphate + N-Carbamoyl-L-aspartate (R01397, EC 2.1.3.2). Catalysed by aspartate carbamoyltransferase catalytic subunit: EQY75_04015.
Step 3: N-Carbamoyl-L-aspartate <=> (S)-Dihydroorotate. (S)-Dihydroorotate + H2O <=> N-Carbamoyl-L-aspartate (R01993, EC 3.5.2.3). Catalysed by dihydroorotase: EQY75_06840, EQY75_11525.
Step 4: (S)-Dihydroorotate <=> Orotate. (S)-Dihydroorotate + Quinone <=> Orotate + Hydroquinone (R01868, EC 1.3.5.2). Catalysed by dihydroorotate dehydrogenase: EQY75_09080.
Step 5: Orotate + 5-Phospho-alpha-D-ribose 1-diphosphate <=> Orotidine 5'-phosphate. Orotidine 5'-phosphate + Diphosphate <=> Orotate + 5-Phospho-alpha-D-ribose 1-diphosphate (R01870, EC 2.4.2.10). Catalysed by orotate phosphoribosyltransferase: EQY75_02500.
Step 6: Orotidine 5'-phosphate <=> UMP. Orotidine 5'-phosphate <=> UMP + CO2 (R00965, EC 4.1.1.23). Catalysed by orotidine-5'-phosphate decarboxylase: pyrF (EQY75_09320).

Reaction sequence 40 (genes listed for only part of it)
Step 1: Malonyl-[acyl-carrier protein] <=> Malonyl-[acp] methyl ester. Reaction R09543. No gene is listed for this step.
Step 2: Malonyl-[acp] methyl ester <=> 3-Ketoglutaryl-[acp] methyl ester. Reaction R10115. No gene is listed for this step.
Step 3: 3-Ketoglutaryl-[acp] methyl ester <=> 3-Hydroxyglutaryl-[acp] methyl ester. 3-Ketoglutaryl-[acp] methyl ester + NADPH + H+ <=> 3-Hydroxyglutaryl-[acp] methyl ester + NADP+ (R10116, EC 1.1.1.100). Catalysed by 3-oxoacyl-[acyl-carrier protein] reductase: EQY75_06200, fabG (EQY75_06575), EQY75_10290.
Step 4: 3-Hydroxyglutaryl-[acp] methyl ester <=> Enoylglutaryl-[acp] methyl ester. 3-Hydroxyglutaryl-[acp] methyl ester <=> Enoylglutaryl-[acp] methyl ester + H2O (R10117, EC 4.2.1.59). Catalysed by 3-hydroxyacyl-[acyl-carrier-protein] dehydratase: EQY75_06050.
Step 5: Enoylglutaryl-[acp] methyl ester <=> Glutaryl-[acp] methyl ester. Enoylglutaryl-[acp] methyl ester + NADPH + H+ <=> Glutaryl-[acp] methyl ester + NADP+ (R10118, EC 1.3.1.10). Catalysed by enoyl-[acyl-carrier protein] reductase I: EQY75_07405.
Step 6: Glutaryl-[acp] methyl ester <=> 3-Ketopimeloyl-[acp] methyl ester. Reaction R10119. No gene is listed for this step.
Step 7: 3-Ketopimeloyl-[acp] methyl ester <=> 3-Hydroxypimeloyl-[acp] methyl ester. 3-Ketopimeloyl-[acp] methyl ester + NADPH + H+ <=> 3-Hydroxypimeloyl-[acp] methyl ester + NADP+ (R10120, EC 1.1.1.100). Catalysed by 3-oxoacyl-[acyl-carrier protein] reductase: EQY75_06200, fabG, EQY75_10290.
Step 8: 3-Hydroxypimeloyl-[acp] methyl ester <=> Enoylpimeloyl-[acp] methyl ester. 3-Hydroxypimeloyl-[acp] methyl ester <=> Enoylpimeloyl-[acp] methyl ester + H2O (R10121, EC 4.2.1.59). Catalysed by 3-hydroxyacyl-[acyl-carrier-protein] dehydratase: EQY75_06050.
Step 9: Enoylpimeloyl-[acp] methyl ester <=> Pimeloyl-[acyl-carrier protein] methyl ester. Enoylpimeloyl-[acp] methyl ester + NADPH + H+ <=> Pimeloyl-[acyl-carrier protein] methyl ester + NADP+ (R10122, EC 1.3.1.10). Catalysed by enoyl-[acyl-carrier protein] reductase I: EQY75_07405.
Step 10: Pimeloyl-[acyl-carrier protein] methyl ester <=> Pimeloyl-[acyl-carrier protein]. Reaction R09725. No gene is listed for this step.

Reaction sequence 41 (genes listed for only part of it)
Step 1: L-Glutamate <=> N-Acetyl-L-glutamate. Reaction R00259. No gene is listed for this step.
Step 2: N-Acetyl-L-glutamate <=> N-Acetyl-L-glutamate 5-phosphate. ATP + N-Acetyl-L-glutamate <=> ADP + N-Acetyl-L-glutamate 5-phosphate (R02649, EC 2.7.2.8). Catalysed by acetylglutamate kinase: argB (EQY75_11225).
Step 3: N-Acetyl-L-glutamate 5-phosphate <=> N-Acetyl-L-glutamate 5-semialdehyde. N-Acetyl-L-glutamate 5-semialdehyde + Orthophosphate + NADP+ <=> N-Acetyl-L-glutamate 5-phosphate + NADPH + H+ (R03443, EC 1.2.1.38). Catalysed by N-acetyl-gamma-glutamyl-phosphate reductase: EQY75_11205.
Step 4: N-Acetyl-L-glutamate 5-semialdehyde <=> N-Acetylornithine. N-Acetylornithine + 2-Oxoglutarate <=> N-Acetyl-L-glutamate 5-semialdehyde + L-Glutamate (R02283, EC 2.6.1.11). Catalysed by acetylornithine/N-succinyldiaminopimelate aminotransferase: EQY75_11215.
Step 5: N-Acetylornithine + Carbamoyl phosphate <=> N-Acetyl-L-citrulline. Reaction R07245. No gene is listed for this step.
Step 6: N-Acetyl-L-citrulline <=> L-Citrulline. N-Acetyl-L-citrulline + H2O <=> Acetate + L-Citrulline (R09107, EC 3.5.1.16). Catalysed by acetylornithine deacetylase: EQY75_11230.
Step 7: L-Citrulline + L-Aspartate <=> N-(L-Arginino)succinate. ATP + L-Citrulline + L-Aspartate <=> AMP + Diphosphate + N-(L-Arginino)succinate (R01954, EC 6.3.4.5). Catalysed by argininosuccinate synthase: EQY75_11200.
Step 8: N-(L-Arginino)succinate <=> L-Arginine + Fumarate. N-(L-Arginino)succinate <=> Fumarate + L-Arginine (R01086, EC 4.3.2.1). Catalysed by argininosuccinate lyase: argH (EQY75_11235).

Reaction sequence 42 (genes listed for only part of it)
Step 1: GTP <=> Formamidopyrimidine nucleoside triphosphate. Reaction R00428 (folE), as in step 1 of reaction sequence 31.
Step 2: Formamidopyrimidine nucleoside triphosphate <=> 2,5-Diaminopyrimidine nucleoside triphosphate. Reaction R05046 (folE), as in step 2 of reaction sequence 31.
Step 3: 2,5-Diaminopyrimidine nucleoside triphosphate <=> 2,5-Diamino-6-(5'-triphosphoryl-3',4'-trihydroxy-2'-oxopentyl)-amino-4-oxopyrimidine. Reaction R05048 (folE), as in step 3 of reaction sequence 31.
Step 4: 2,5-Diamino-6-(5'-triphosphoryl-3',4'-trihydroxy-2'-oxopentyl)-amino-4-oxopyrimidine <=> 7,8-Dihydroneopterin 3'-triphosphate. Reaction R04639 (folE), as in step 4 of reaction sequence 31.
Step 5: 7,8-Dihydroneopterin 3'-triphosphate <=> 6-Carboxy-5,6,7,8-tetrahydropterin. 7,8-Dihydroneopterin 3'-triphosphate + H2O <=> 6-Carboxy-5,6,7,8-tetrahydropterin + Acetaldehyde + Triphosphate (R09959, EC 4.1.2.50). Catalysed by 6-pyruvoyltetrahydropterin/6-carboxytetrahydropterin synthase: EQY75_02815, EQY75_12495.
Step 6: 6-Carboxy-5,6,7,8-tetrahydropterin <=> 7-Carboxy-7-carbaguanine. 6-Carboxy-5,6,7,8-tetrahydropterin <=> 7-Carboxy-7-carbaguanine + Ammonia (R10002, EC 4.3.99.3). Catalysed by 7-carboxy-7-deazaguanine synthase: EQY75_09895.
Step 7: 7-Carboxy-7-carbaguanine <=> 7-Cyano-7-carbaguanine. Reaction R09978. No gene is listed for this step.
Step 8: 7-Cyano-7-carbaguanine <=> 7-Aminomethyl-7-carbaguanine. Reaction R07605. No gene is listed for this step.

Reaction sequence 43 (genes listed for only part of it)
Step 1: Phosphoenolpyruvate + D-Erythrose 4-phosphate <=> 2-Dehydro-3-deoxy-D-arabino-heptonate 7-phosphate. Reaction R01826. No gene is listed for this step.
Step 2: 2-Dehydro-3-deoxy-D-arabino-heptonate 7-phosphate <=> 3-Dehydroquinate. 2-Dehydro-3-deoxy-D-arabino-heptonate 7-phosphate <=> 3-Dehydroquinate + Orthophosphate (R03083, EC 4.2.3.4). Catalysed by 3-dehydroquinate synthase: aroB (EQY75_06680).
Step 3: 3-Dehydroquinate <=> 3-Dehydroshikimate. 3-Dehydroquinate <=> 3-Dehydroshikimate + H2O (R03084, EC 4.2.1.10). Catalysed by 3-dehydroquinate dehydratase II: aroQ (EQY75_03895).
Step 4: 3-Dehydroshikimate <=> Shikimate. Reaction R02413. No gene is listed for this step.
Step 5: Shikimate <=> Shikimate 3-phosphate. ATP + Shikimate <=> ADP + Shikimate 3-phosphate (R02412, EC 2.7.1.71). Catalysed by shikimate kinase: EQY75_03410.
Step 6: Shikimate 3-phosphate <=> 5-O-(1-Carboxyvinyl)-3-phosphoshikimate. Phosphoenolpyruvate + Shikimate 3-phosphate <=> Orthophosphate + 5-O-(1-Carboxyvinyl)-3-phosphoshikimate (R03460, EC 2.5.1.19). Catalysed by 3-phosphoshikimate 1-carboxyvinyltransferase: EQY75_01905.
Step 7: 5-O-(1-Carboxyvinyl)-3-phosphoshikimate <=> Chorismate. 5-O-(1-Carboxyvinyl)-3-phosphoshikimate <=> Chorismate + Orthophosphate (R01714, EC 4.2.3.5). Catalysed by chorismate synthase: EQY75_05955.

Reaction sequence 44 (genes listed for only part of it)
Step 1: UDP <=> dUDP. Reaction R02018 (EQY75_13840, EQY75_13835), as in step 7 of reaction sequence 7.
Step 2: dUDP <=> dUTP. Reaction R02331 (EQY75_08595), as in step 8 of reaction sequence 7.
Step 3: dUTP <=> dUMP. dUTP + H2O <=> dUMP + Diphosphate (R02100, EC 3.6.1.23). Catalysed by dUTP diphosphatase: EQY75_13380.
Step 4: dUMP <=> dTMP. dUMP + 5,10-Methylenetetrahydrofolate <=> Dihydrofolate + dTMP (R02101, EC 2.1.1.45). Catalysed by thymidylate synthase: EQY75_01680.
Step 5: dTMP <=> dTDP. Reaction R02094. No gene is listed for this step.
Step 6: dTDP <=> dTTP. ATP + dTDP <=> ADP + dTTP (R02093, EC 2.7.4.6). Catalysed by nucleoside-diphosphate kinase: EQY75_08595.

Reaction sequence 45 (genes listed for only part of it)
Step 1: IMP <=> Xanthosine 5'-phosphate. IMP + NAD+ + H2O <=> Xanthosine 5'-phosphate + NADH + H+ (R01130, EC 1.1.1.205). Catalysed by IMP dehydrogenase: guaB (EQY75_09055).
Step 2: Xanthosine 5'-phosphate <=> GMP. ATP + Xanthosine 5'-phosphate + Ammonia <=> AMP + Diphosphate + GMP (R01230, EC 6.3.5.2). Catalysed by GMP synthase (glutamine-hydrolysing): guaA (EQY75_03760). Alternatively: ATP + Xanthosine 5'-phosphate + L-Glutamine + H2O <=> AMP + Diphosphate + GMP + L-Glutamate (R01231, EC 6.3.5.2). Catalysed by GMP synthase (glutamine-hydrolysing): guaA.
Step 3: GMP <=> GDP. Reaction R00332. No gene is listed for this step.
Step 4: GDP <=> GTP. ATP + GDP <=> ADP + GTP (R00330, EC 2.7.4.6). Catalysed by nucleoside-diphosphate kinase: EQY75_08595.

Reaction sequence 46 (genes listed for only part of it)
Step 1: L-Tyrosine <=> 3-(4-Hydroxyphenyl)pyruvate. L-Tyrosine + 2-Oxoglutarate <=> 3-(4-Hydroxyphenyl)pyruvate + L-Glutamate (R00734, EC 2.6.1.1, 2.6.1.9). Catalysed by aspartate aminotransferase: EQY75_02160, EQY75_02420; histidinol-phosphate aminotransferase: EQY75_05705, hisC.
Step 2: 3-(4-Hydroxyphenyl)pyruvate <=> Homogentisate. 3-(4-Hydroxyphenyl)pyruvate + Oxygen <=> Homogentisate + CO2 (R02521, EC 1.13.11.27). Catalysed by 4-hydroxyphenylpyruvate dioxygenase: hppD (EQY75_12050).
Step 3: Homogentisate <=> 4-Maleylacetoacetate. Homogentisate + Oxygen <=> 4-Maleylacetoacetate (R02519, EC 1.13.11.5). Catalysed by homogentisate 1,2-dioxygenase: EQY75_00925.
Step 4: 4-Maleylacetoacetate <=> 4-Fumarylacetoacetate. Reaction R03181. No gene is listed for this step.
Step 5: 4-Fumarylacetoacetate <=> Acetoacetate + Fumarate. Acetoacetate + Fumarate <=> 4-Fumarylacetoacetate + H2O (R01364, EC 3.7.1.2). Catalysed by fumarylacetoacetase: fahA (EQY75_07285).

Reaction sequence 47 (genes listed for only part of it)
Step 1: L-Valine <=> 3-Methyl-2-oxobutanoic acid. Reaction R01214 (EQY75_04815, EQY75_09230), as in step 5 of reaction sequence 2.
Step 2: 3-Methyl-2-oxobutanoic acid <=> 2-Dehydropantoate. 5,10-Methylenetetrahydrofolate + 3-Methyl-2-oxobutanoic acid + H2O <=> Tetrahydrofolate + 2-Dehydropantoate (R01226, EC 2.1.2.11). Catalysed by 3-methyl-2-oxobutanoate hydroxymethyltransferase: panB (EQY75_07175).
Step 3: 2-Dehydropantoate <=> (R)-Pantoate. Reaction R02472. No gene is listed for this step.
Step 4: New starting compound: L-Aspartate <=> beta-Alanine. L-Aspartate <=> beta-Alanine + CO2 (R00489, EC 4.1.1.11). Catalysed by aspartate 1-decarboxylase: EQY75_11910.
Step 5: (R)-Pantoate + beta-Alanine <=> Pantothenate. ATP + (R)-Pantoate + beta-Alanine <=> AMP + Diphosphate + Pantothenate (R02473, EC 6.3.2.1). Catalysed by pantoate--beta-alanine ligase: EQY75_11905.

Reaction sequence 48 (genes listed for only part of it)
Step 1: Pimeloyl-[acyl-carrier protein] <=> 8-Amino-7-oxononanoate. Pimeloyl-[acyl-carrier protein] + L-Alanine <=> 8-Amino-7-oxononanoate + Acyl-carrier protein + CO2 (R10124, EC 2.3.1.47). Catalysed by 8-amino-7-oxononanoate synthase: EQY75_08240, EQY75_11865.
Step 2: New starting compound: Pimeloyl-CoA <=> 8-Amino-7-oxononanoate. Pimeloyl-CoA + L-Alanine <=> 8-Amino-7-oxononanoate + CoA + CO2 (R03210, EC 2.3.1.47). Catalysed by 8-amino-7-oxononanoate synthase: EQY75_08240, EQY75_11865.
Step 3: 8-Amino-7-oxononanoate <=> 7,8-Diaminononanoate. Reaction R03231. No gene is listed for this step.
Step 4: 7,8-Diaminononanoate <=> Dethiobiotin. ATP + 7,8-Diaminononanoate + CO2 <=> ADP + Orthophosphate + Dethiobiotin (R03182, EC 6.3.3.3). Catalysed by dethiobiotin synthetase: bioD (EQY75_11855).
Step 5: Dethiobiotin <=> Biotin. Dethiobiotin + Sulfur donor + 2 S-Adenosyl-L-methionine + 2 e- + 2 H+ <=> Biotin + 2 L-Methionine + 2 5'-Deoxyadenosine (R01078, EC 2.8.1.6). Catalysed by biotin synthase: bioB (EQY75_11835).

Reaction sequence 49 (genes listed for only part of it)
Step 1: Acetyl-CoA <=> Acetoacetyl-CoA. 2 Acetyl-CoA <=> CoA + Acetoacetyl-CoA (R00238, EC 2.3.1.16, 2.3.1.9). Catalysed by acetyl-CoA C-acetyltransferase: EQY75_04185; acetyl-CoA acyltransferase: EQY75_07980.
Step 2: Acetoacetyl-CoA + Acetyl-CoA <=> (S)-3-Hydroxy-3-methylglutaryl-CoA. Reaction R01978. No gene is listed for this step.
Step 3: (S)-3-Hydroxy-3-methylglutaryl-CoA <=> (R)-Mevalonate. Reaction R02082. No gene is listed for this step.
Step 4: (R)-Mevalonate <=> (R)-5-Phosphomevalonate. ATP + (R)-Mevalonate <=> ADP + (R)-5-Phosphomevalonate (R02245, EC 2.7.1.36). Catalysed by mevalonate kinase: EQY75_11255.
Step 5: (R)-5-Phosphomevalonate <=> (R)-5-Diphosphomevalonate. Reaction R03245. No gene is listed for this step.
Step 6: (R)-5-Diphosphomevalonate <=> Isopentenyl diphosphate. ATP + (R)-5-Diphosphomevalonate <=> ADP + Orthophosphate + Isopentenyl diphosphate + CO2 (R01121, EC 4.1.1.33). Catalysed by diphosphomevalonate decarboxylase: EQY75_11260.
Step 7: Isopentenyl diphosphate <=> Dimethylallyl diphosphate (R01123, EC 5.3.3.2). Catalysed by isopentenyl-diphosphate Delta-isomerase: EQY75_02810.

Reaction sequence 50 (genes listed for only part of it)
Step 1: GTP <=> (8S)-3',8-Cyclo-7,8-dihydroguanosine 5'-triphosphate. GTP + S-Adenosyl-L-methionine + Reduced acceptor <=> (8S)-3',8-Cyclo-7,8-dihydroguanosine 5'-triphosphate + 5'-Deoxyadenosine + L-Methionine + Acceptor (R09394, EC 4.1.99.22). Catalysed by GTP 3',8-cyclase: moaA (EQY75_06310).
Step 2: (8S)-3',8-Cyclo-7,8-dihydroguanosine 5'-triphosphate <=> Precursor Z. (8S)-3',8-Cyclo-7,8-dihydroguanosine 5'-triphosphate + H2O <=> Precursor Z + Diphosphate (R11372, EC 4.6.1.17). Catalysed by cyclic pyranopterin monophosphate synthase: moaC (EQY75_00320).
Step 3: Precursor Z <=> Molybdopterin. Precursor Z + 2 Thiocarboxy-[sulfur-carrier protein] <=> Molybdopterin + 2 Sulfur-carrier protein (R09395, EC 2.8.1.12). Catalysed by molybdopterin synthase catalytic subunit: EQY75_00315.
Step 4: Molybdopterin <=> Adenylated molybdopterin. Reaction R09726. No gene is listed for this step.
Step 5: Adenylated molybdopterin <=> Molybdoenzyme molybdenum cofactor. Adenylated molybdopterin + Molybdate <=> Molybdoenzyme molybdenum cofactor + AMP + H2O (R09735, EC 2.10.1.1). Catalysed by molybdopterin molybdotransferase: EQY75_06295.

Reaction sequence 51 (genes listed for only part of it)
Step 1: D-Fructose 6-phosphate <=> D-Glucosamine 6-phosphate. L-Glutamine + D-Fructose 6-phosphate <=> L-Glutamate + D-Glucosamine 6-phosphate (R00768, EC 2.6.1.16). Catalysed by glutamine---fructose-6-phosphate transaminase (isomerizing): glmS (EQY75_11890).
Step 2: D-Glucosamine 6-phosphate <=> alpha-D-Glucosamine 1-phosphate. Reaction R02060. No gene is listed for this step.
Step 3: alpha-D-Glucosamine 1-phosphate <=> N-Acetyl-alpha-D-glucosamine 1-phosphate. Reaction R05332. No gene is listed for this step.
Step 4: N-Acetyl-alpha-D-glucosamine 1-phosphate <=> UDP-N-acetyl-alpha-D-glucosamine. Reaction R00416. No gene is listed for this step.
Step 5: UDP-N-acetyl-alpha-D-glucosamine <=> UDP-N-acetyl-3-(1-carboxyvinyl)-D-glucosamine. Phosphoenolpyruvate + UDP-N-acetyl-alpha-D-glucosamine <=> UDP-N-acetyl-3-(1-carboxyvinyl)-D-glucosamine + Orthophosphate (R00660, EC 2.5.1.7). Catalysed by UDP-N-acetylglucosamine 1-carboxyvinyltransferase: murA (EQY75_04855).
Step 6: UDP-N-acetyl-3-(1-carboxyvinyl)-D-glucosamine <=> UDP-N-acetylmuramate. UDP-N-acetylmuramate + NAD+ <=> UDP-N-acetyl-3-(1-carboxyvinyl)-D-glucosamine + NADH + H+ (R03191, EC 1.3.1.98). Catalysed by UDP-N-acetylmuramate dehydrogenase: EQY75_02415. Alternatively: UDP-N-acetylmuramate + NADP+ <=> UDP-N-acetyl-3-(1-carboxyvinyl)-D-glucosamine + NADPH + H+ (R03192, EC 1.3.1.98). Catalysed by UDP-N-acetylmuramate dehydrogenase: EQY75_02415.

Reaction sequence 52
Step 1: Chorismate <=> Prephenate (R01715, EC 5.4.99.5). Catalysed by chorismate mutase: EQY75_01870.
Step 2: Prephenate <=> Phenylpyruvate. Prephenate <=> Phenylpyruvate + H2O + CO2 (R01373, EC 4.2.1.51). Catalysed by prephenate dehydratase: EQY75_01855.
Step 3: Phenylpyruvate <=> L-Phenylalanine. L-Phenylalanine + 2-Oxoglutarate <=> Phenylpyruvate + L-Glutamate (R00694, EC 2.6.1.1, 2.6.1.9). Catalysed by aspartate aminotransferase: EQY75_02160, EQY75_02420; histidinol-phosphate aminotransferase: EQY75_05705, hisC.

Reaction sequence 53 (genes listed for only part of it)
Step 1: L-Methionine <=> S-Adenosyl-L-methionine. Orthophosphate + Diphosphate + S-Adenosyl-L-methionine <=> ATP + L-Methionine + H2O (R00177, EC 2.5.1.6). Catalysed by S-adenosylmethionine synthetase: EQY75_01725.
Step 2: S-Adenosyl-L-methionine <=> S-Adenosyl-L-homocysteine. Reaction R04858. No gene is listed for this step.
Step 3: S-Adenosyl-L-homocysteine <=> L-Homocysteine. S-Adenosyl-L-homocysteine + H2O <=> Adenosine + L-Homocysteine (R00192, EC 3.13.2.1). Catalysed by adenosylhomocysteinase: EQY75_11750.
Step 4: L-Serine + L-Homocysteine <=> L-Cystathionine. L-Serine + L-Homocysteine <=> L-Cystathionine + H2O (R01290, EC 4.2.1.22). Catalysed by cystathionine beta-synthase: EQY75_06935, EQY75_09860.

Reaction sequence 54
Step 1: Propanoyl-CoA <=> (S)-Methylmalonyl-CoA. ATP + Propanoyl-CoA + HCO3- <=> ADP + Orthophosphate + (S)-Methylmalonyl-CoA (R01859, EC 6.4.1.3). Catalysed by propionyl-CoA carboxylase beta subunit: EQY75_08475.
Step 2: (S)-Methylmalonyl-CoA <=> (R)-Methylmalonyl-CoA. (R)-Methylmalonyl-CoA <=> (S)-Methylmalonyl-CoA (R02765, EC 5.1.99.1). Catalysed by methylmalonyl-CoA/ethylmalonyl-CoA epimerase: mce (EQY75_12855).
Step 3: (R)-Methylmalonyl-CoA <=> Succinyl-CoA (R00833, EC 5.4.99.2). Catalysed by methylmalonyl-CoA mutase: EQY75_08500, EQY75_08505.

Reaction sequence 55 (genes listed for only part of it)
Step 1: Sulfate <=> Adenylyl sulfate. ATP + Sulfate <=> Diphosphate + Adenylyl sulfate (R00529, EC 2.7.7.4). Catalysed by sulfate adenylyltransferase subunit 1: EQY75_04525; sulfate adenylyltransferase subunit 2: cysD (EQY75_04530).
Step 2: Adenylyl sulfate <=> 3'-Phosphoadenylyl sulfate. ATP + Adenylyl sulfate <=> ADP + 3'-Phosphoadenylyl sulfate (R00509, EC 2.7.1.25). Catalysed by adenylylsulfate kinase: cysC (EQY75_04535).
Step 3: 3'-Phosphoadenylyl sulfate <=> Sulfite. Thioredoxin + 3'-Phosphoadenylyl sulfate <=> Thioredoxin disulfide + Sulfite + Adenosine 3',5'-bisphosphate (R02021, EC 1.8.4.8). Catalysed by phosphoadenosine phosphosulfate reductase: EQY75_01750.
Step 4: Sulfite <=> Hydrogen sulfide. Reaction R00858 or R00859. No gene is listed for this step.

Reaction sequence 56 (genes listed for only part of it)
Step 1: D-Galactose <=> alpha-D-Galactose (R10619, EC 5.1.3.3). Catalysed by aldose 1-epimerase: EQY75_08845.
Step 2: alpha-D-Galactose <=> alpha-D-Galactose 1-phosphate. ATP + alpha-D-Galactose <=> ADP + alpha-D-Galactose 1-phosphate (R01092, EC 2.7.1.6). Catalysed by galactokinase: galK (EQY75_03305).
Step 3: alpha-D-Galactose 1-phosphate + UDP-glucose <=> UDP-alpha-D-galactose + D-Glucose 1-phosphate. Reaction R00955. No gene is listed for this step.
Step 4: UDP-alpha-D-galactose <=> UDP-glucose. UDP-glucose <=> UDP-alpha-D-galactose (R00291, EC 5.1.3.2). Catalysed by UDP-glucose 4-epimerase: galE (EQY75_01045).

Reaction sequence 57 (genes listed for only part of it)
Step 1: Hydroxyproline <=> cis-4-Hydroxy-D-proline (R03296, EC 5.1.1.8). Catalysed by 4-hydroxyproline epimerase: EQY75_05000.
Step 2: cis-4-Hydroxy-D-proline <=> 1-Pyrroline-4-hydroxy-2-carboxylate. Reaction R11428. No gene is listed for this step.
Step 3: 1-Pyrroline-4-hydroxy-2-carboxylate <=> 2,5-Dioxopentanoate. 1-Pyrroline-4-hydroxy-2-carboxylate + H2O <=> 2,5-Dioxopentanoate + Ammonia (R02280, EC 3.5.4.22). Catalysed by 1-pyrroline-4-hydroxy-2-carboxylate deaminase: EQY75_04990.
Step 4: 2,5-Dioxopentanoate <=> 2-Oxoglutarate. 2,5-Dioxopentanoate + NADP+ + H2O <=> 2-Oxoglutarate + NADPH + H+ (R00264, EC 1.2.1.26, 1.2.1.3). Catalysed by aldehyde dehydrogenase (NAD+): EQY75_05745; 2,5-dioxopentanoate dehydrogenase: EQY75_04995.

Reaction sequence 58 (genes listed for only part of it)
Step 1: 3-Phospho-D-glycerate <=> 3-Phosphonooxypyruvate. 3-Phospho-D-glycerate + NAD+ <=> 3-Phosphonooxypyruvate + NADH + H+ (R01513, EC 1.1.1.95). Catalysed by D-3-phosphoglycerate dehydrogenase / 2-oxoglutarate reductase: EQY75_00555, EQY75_06760, EQY75_07705.
Step 2: 3-Phosphonooxypyruvate <=> O-Phospho-L-serine. O-Phospho-L-serine + 2-Oxoglutarate <=> 3-Phosphonooxypyruvate + L-Glutamate (R04173, EC 2.6.1.52). Catalysed by phosphoserine aminotransferase: serC (EQY75_06755).
Step 3: O-Phospho-L-serine <=> L-Serine. Reaction R00582. No gene is listed for this step.

Reaction sequence 59
Step 1: Starch <=> D-Glucose 1-phosphate. Starch + Orthophosphate <=> Amylose + D-Glucose 1-phosphate (R02111, EC 2.4.1.1). Catalysed by glycogen phosphorylase: glgP (EQY75_12950).
Step 2: D-Glucose 1-phosphate <=> D-Glucose 6-phosphate (R08639, EC 5.4.2.2). Catalysed by phosphoglucomutase: EQY75_07920.

Reaction sequence 60 (genes listed for only part of it)
Step 1: GMP <=> Guanosine. GMP + H2O <=> Guanosine + Orthophosphate (R01227, EC 3.1.3.5). Catalysed by 5'-nucleotidase: EQY75_07450; 5'/3'-nucleotidase: surE (EQY75_10980).
Step 2: Guanosine <=> Guanine. Guanosine + Orthophosphate <=> Guanine + alpha-D-Ribose 1-phosphate (R02147, EC 2.4.2.1). Catalysed by purine-nucleoside phosphorylase: EQY75_11145; purine-nucleoside phosphorylase: deoD (EQY75_00850).
Step 3: Guanine <=> Xanthine. Reaction R01676. No gene is listed for this step.
Step 4: Xanthine <=> Urate. Reaction R02103 or R02107. No gene is listed for this step.

Reaction sequence 61 (genes listed for only part of it)
Step 1: Lycopene <=> delta-Carotene. Reaction R06963. No gene is listed for this step.
Step 2: delta-Carotene <=> alpha-Carotene (R06962, EC 5.5.1.19). Catalysed by lycopene beta-cyclase: EQY75_00115.
Step 3: alpha-Carotene <=> Zeinoxanthin. alpha-Carotene + 2 Reduced ferredoxin + H+ + Oxygen <=> Zeinoxanthin + 2 Oxidized ferredoxin + H2O (R07530, EC 1.14.15.24). Catalysed by beta-carotene 3-hydroxylase: EQY75_03135.
Step 4: Zeinoxanthin <=> Lutein. Reaction R07531. No gene is listed for this step.

Further reactions
  Acetoacetyl-[acp] <=> (3R)-3-Hydroxybutanoyl-[acyl-carrier protein]. (3R)-3-Hydroxybutanoyl-[acyl-carrier protein] + NADP+ <=> Acetoacetyl-[acp] + NADPH + H+ (R04533, EC 1.1.1.100). Catalysed by 3-oxoacyl-[acyl-carrier protein] reductase: EQY75_06200, fabG, EQY75_10290.
  (3R)-3-Hydroxybutanoyl-[acyl-carrier protein] <=> But-2-enoyl-[acyl-carrier protein]. (3R)-3-Hydroxybutanoyl-[acyl-carrier protein] <=> But-2-enoyl-[acyl-carrier protein] + H2O (R04428, EC 4.2.1.59). Catalysed by 3-hydroxyacyl-[acyl-carrier-protein] dehydratase: EQY75_06050; UDP-3-O-[3-hydroxymyristoyl] N-acetylglucosamine deacetylase / 3-hydroxyacyl-[acyl-carrier-protein] dehydratase: EQY75_06600.
  But-2-enoyl-[acyl-carrier protein] <=> Butyryl-[acp]. Butyryl-[acp] + NAD+ <=> But-2-enoyl-[acyl-carrier protein] + NADH + H+ (R04429, EC 1.3.1.9). Catalysed by enoyl-[acyl-carrier protein] reductase I: EQY75_07405; enoyl-[acyl-carrier protein] reductase II: EQY75_03815.
  But-2-enoyl-[acyl-carrier protein] <=> Butyryl-[acp]. Butyryl-[acp] + NADP+ <=> But-2-enoyl-[acyl-carrier protein] + NADPH + H+ (R04430, EC 1.3.1.10, 1.3.1.104). Catalysed by enoyl-[acyl-carrier protein] reductase I: EQY75_07405; enoyl-[acyl-carrier protein] reductase III: EQY75_06045.
  3-Oxohexanoyl-[acp] <=> (3R)-3-Hydroxyhexanoyl-[acyl-carrier protein]. (3R)-3-Hydroxyhexanoyl-[acyl-carrier protein] + NADP+ <=> 3-Oxohexanoyl-[acp] + NADPH + H+ (R04953, EC 1.1.1.100). Catalysed by 3-oxoacyl-[acyl-carrier protein] reductase: EQY75_06200, fabG, EQY75_10290.
  (3R)-3-Hydroxyhexanoyl-[acyl-carrier protein] <=> trans-Hex-2-enoyl-[acp]. (3R)-3-Hydroxyhexanoyl-[acyl-carrier protein] <=> trans-Hex-2-enoyl-[acp] + H2O (R04954, EC 4.2.1.59). Catalysed by 3-hydroxyacyl-[acyl-carrier-protein] dehydratase: EQY75_06050; UDP-3-O-[3-hydroxymyristoyl] N-acetylglucosamine deacetylase / 3-hydroxyacyl-[acyl-carrier-protein] dehydratase: EQY75_06600.
  trans-Hex-2-enoyl-[acp] <=> Hexanoyl-[acp]. Hexanoyl-[acp] + NAD+ <=> trans-Hex-2-enoyl-[acp] + NADH + H+ (R04955, EC 1.3.1.9). Catalysed by enoyl-[acyl-carrier protein] reductase I: EQY75_07405; enoyl-[acyl-carrier protein] reductase II: EQY75_03815.
  trans-Hex-2-enoyl-[acp] <=> Hexanoyl-[acp]. Hexanoyl-[acp] + NADP+ <=> trans-Hex-2-enoyl-[acp] + NADPH + H+ (R04956, EC 1.3.1.10, 1.3.1.104). Catalysed by enoyl-[acyl-carrier protein] reductase I: EQY75_07405; enoyl-[acyl-carrier protein] reductase III: EQY75_06045.
  3-Oxooctanoyl-[acp] <=> (3R)-3-Hydroxyoctanoyl-[acyl-carrier protein]. (3R)-3-Hydroxyoctanoyl-[acyl-carrier protein] + NADP+ <=> 3-Oxooctanoyl-[acp] + NADPH + H+ (R04536, EC 1.1.1.100). Catalysed by 3-oxoacyl-[acyl-carrier protein] reductase: EQY75_06200, fabG, EQY75_10290.
  (3R)-3-Hydroxyoctanoyl-[acyl-carrier protein] <=> trans-Oct-2-enoyl-[acp]. (3R)-3-Hydroxyoctanoyl-[acyl-carrier protein] <=> trans-Oct-2-enoyl-[acp] + H2O (R04537, EC 4.2.1.59). Catalysed by 3-hydroxyacyl-[acyl-carrier-protein] dehydratase: EQY75_06050; UDP-3-O-[3-hydroxymyristoyl] N-acetylglucosamine deacetylase / 3-hydroxyacyl-[acyl-carrier-protein] dehydratase: EQY75_06600.
  trans-Oct-2-enoyl-[acp] <=> Octanoyl-[acp]. Octanoyl-[acp] + NAD+ <=> trans-Oct-2-enoyl-[acp] + NADH + H+ (R04958, EC 1.3.1.9). Catalysed by enoyl-[acyl-carrier protein] reductase I: EQY75_07405; enoyl-[acyl-carrier protein] reductase II: EQY75_03815.
  trans-Oct-2-enoyl-[acp] <=> Octanoyl-[acp]. Octanoyl-[acp] + NADP+ <=> trans-Oct-2-enoyl-[acp] + NADPH + H+ (R04959, EC 1.3.1.10, 1.3.1.104). Catalysed by enoyl-[acyl-carrier protein] reductase I: EQY75_07405; enoyl-[acyl-carrier protein] reductase III: EQY75_06045.
  3-Oxodecanoyl-[acp] <=> (3R)-3-Hydroxydecanoyl-[acyl-carrier protein]. (3R)-3-Hydroxydecanoyl-[acyl-carrier protein] + NADP+ <=> 3-Oxodecanoyl-[acp] + NADPH (R04534, EC 1.1.1.100). Catalysed by 3-oxoacyl-[acyl-carrier protein] reductase: EQY75_06200, fabG, EQY75_10290.

The pathway described above: Metabolic pathways - Muriicola soli
KEGG pathway mur01100
